One subsystem of 460384.0 (lanl/friendlyNets), a genome-scale metabolic model of Enterocloster lavalensis: 13 reactions and 29 genes.
The model file names no subsystems; reactions are grouped by the subsystem or pathway that their identifiers have in BiGG, VMH, KEGG or MetaCyc, so a group may be only a fragment of its pathway.

1. ATP:D-tagatose-6-phosphate 1-phosphotransferase, EC 2.7.1.11, 2.7.1.144, 2.7.1.56
   D-Tagatose 6-phosphate + ATP => D-Tagatose 1,6-biphosphate + ADP + H+  (cytosol)
   Genes: SET22263.1 or SET65297.1 or SEU21536.1

2. D-tagatose 1,6-bisphosphate D-glyceraldehyde-3-phosphate-lyase (glycerone-phosphate-forming), EC 4.1.2.40
   D-Tagatose 1,6-biphosphate <=> Glycerone-phosphate + Glyceraldehyde3-phosphate  (cytosol)
   Genes: SEU13562.1

3. D-Galactonate hydro-lyase, EC 4.2.1.6
   D-Galactonate => 2-Dehydro-3-deoxy-D-galactonate + H2O  (cytosol)
   Genes: SEU07620.1 or SET68926.1

4. ATP:2-dehydro-3-deoxy-galactonokinase, EC 2.7.1.178, 2.7.1.58
   ATP + 2-Dehydro-3-deoxy-D-galactonate => 2-Dehydro-3-deoxy-D-galactonate 6-phosphate + ADP + H+  (cytosol)
   Genes: SET75959.1 or SET53837.1 or SET09345.1

5. UDPglucose 4-epimerase, EC 5.1.3.2
   UDP-glucose <=> UDP-galactose  (cytosol)
   Genes: SES98159.1 or SET88415.1

6. UDP-D-galactopyranose furanomutase, EC 5.4.99.9
   UDP-galactose <=> UDP-D-galacto-1,4-furanose  (cytosol)
   Genes: SEU19706.1 or SEU17470.1

7. UDPglucose:alpha-D-galactose-1-phosphate uridylyltransferase, EC 2.7.7.12
   UDP-glucose + D-Galactose 1-phosphate <=> UDP-galactose + Glucose-1-phosphate  (cytosol)
   Genes: SET38057.1

8. sucrose glucohydrolase, EC 3.2.1.10, 3.2.1.20, 3.2.1.48
   Sucrose + H2O => D-Glucose + D-Fructose  (cytosol)
   Genes: SEU18779.1

9. Protein-N(pai)-phosphohistidine:sugar N(pai)-phosphotransferase, EC 2.7.1.69
   Dulcose + Protein N-pros-phosphohistidine <=> Galactitol 1-phosphate + Protein histidine  (cytosol)
   Genes: SET87223.1 or SET68890.1 or SET25220.1 or SET27900.1 or SET25220.1 or SET25220.1 or SET93386.1 or SET32021.1 or SET01339.1 or SET68911.1

10. N-Acetyl-D-galactosamine 6-phosphate amidohydrolase, EC 3.5.1.25
   N-Acetyl-D-galactosamine 6-phosphate + H2O <=> D-Galactosamine 6-phosphate + Acetate  (cytosol)
   Genes: SET92382.1 or SET93212.1 or SET44501.1 or SET27670.1 or SEU21991.1

11. ATP:D-galactose 1-phosphotransferase, EC 2.7.1.6
   ATP + Galactose => ADP + H+ + D-Galactose 1-phosphate  (cytosol)
   Genes: SET36418.1

12. UTP:alpha-D-galactose-1-phosphate uridylyltransferase, EC 2.7.7.10
   D-Galactose 1-phosphate + UTP => PPi + UDP-galactose  (cytosol)
   Genes: SET38057.1

13. ATP:D-galactose 1-phosphotransferase, EC 2.7.1.6
   alpha-D-Galactose + ATP => ADP + H+ + D-Galactose 1-phosphate  (cytosol)

Subsystem: Galactose metabolism